One subsystem of akk_GCF_018847135.1 (Zhangjyfree/fast-mic-manuscript), a genome-scale metabolic model of an organism or community that the file does not name: 27 reactions and 8 genes.

1. (S)-malate:NAD+ oxidoreductase, EC 1.1.1.37
   NAD + L-Malate <=> H+ + NADH + Oxaloacetate  (cytosol)
   Genes: NZ_CP072025_1_1529
   KEGG R00342; MetaNetX MNXR101439

2. acetyl-CoA:oxaloacetate C-acetyltransferase (thioester-hydrolysing), EC 2.3.3.3, 2.3.3.16, 2.3.3.1
   H2O + Acetyl-CoA + Oxaloacetate => H+ + CoA + Citrate  (cytosol)
   Genes: NZ_CP072025_1_1739
   KEGG R00351; MetaNetX MNXR96920

3. citrate hydroxymutase, EC 4.2.1.3
   Citrate <=> Isocitrate  (cytosol)
   Genes: NZ_CP072025_1_1050
   KEGG R01324; MetaNetX MNXR95384

4. Isocitrate:NADP+ oxidoreductase (decarboxylating), EC 1.1.1.42
   NADP + Isocitrate => CO2 + NADPH + 2-Oxoglutarate  (cytosol)
   Genes: NZ_CP072025_1_2327
   KEGG R00267; MetaNetX MNXR100781

5. 2-oxoglutarate synthase, EC 1.2.7.3
   H+ + CO2 + Succinyl-CoA + 2 Reducedferredoxin <=> CoA + 2-Oxoglutarate + 2 Oxidizedferredoxin  (cytosol)

6. Isocitrate:NADP+ oxidoreductase (decarboxylating), EC 1.1.1.42
   NADP + Isocitrate <=> H+ + NADPH + Oxalosuccinate  (cytosol)
   Genes: NZ_CP072025_1_2327
   KEGG R01899; MetaNetX MNXR105340

7. oxalosuccinate carboxy-lyase (2-oxoglutarate-forming), EC 1.1.1.42
   H+ + Oxalosuccinate => CO2 + 2-Oxoglutarate  (cytosol)
   Genes: NZ_CP072025_1_2327
   KEGG R00268; MetaNetX MNXR105305

8. Isocitrate:NADP+ oxidoreductase, EC 1.1.1.42
   NADP + D-threo-Isocitric acid <=> H+ + NADPH + Oxalosuccinate  (cytosol)
   Genes: NZ_CP072025_1_2327

9. Isocitrate:NADP+ oxidoreductase, EC 1.1.1.42
   NADP + D-erythro-Isocitric acid <=> H+ + NADPH + Oxalosuccinate  (cytosol)
   Genes: NZ_CP072025_1_2327

10. isocitrate hydro-lyase (cis-aconitate-forming), EC 4.2.1.3
   Isocitrate <=> H2O + cis-Aconitate  (cytosol)
   Genes: NZ_CP072025_1_1050
   KEGG R01900; MetaNetX MNXR95387

11. citrate hydro-lyase (cis-aconitate-forming), EC 4.2.1.3
   Citrate <=> H2O + cis-Aconitate  (cytosol)
   Genes: NZ_CP072025_1_1050
   KEGG R01325; MetaNetX MNXR95386

12. isocitrate hydro-lyase (cis-aconitate-forming), EC 4.2.1.3
   D-threo-Isocitric acid <=> H2O + cis-Aconitate  (cytosol)
   Genes: NZ_CP072025_1_1050

13. isocitrate hydro-lyase (cis-aconitate-forming), EC 4.2.1.3
   D-erythro-Isocitric acid <=> H2O + cis-Aconitate  (cytosol)
   Genes: NZ_CP072025_1_1050

14. citrate hydroxymutase, EC 4.2.1.3
   Citrate <=> D-threo-Isocitric acid  (cytosol)
   Genes: NZ_CP072025_1_1050

15. Isocitrate:NADP+ oxidoreductase (decarboxylating), EC 1.1.1.42
   NADP + D-threo-Isocitric acid => CO2 + NADPH + 2-Oxoglutarate  (cytosol)
   Genes: NZ_CP072025_1_2327

16. citrate hydroxymutase, EC 4.2.1.3
   Citrate <=> D-erythro-Isocitric acid  (cytosol)
   Genes: NZ_CP072025_1_1050

17. Isocitrate:NADP+ oxidoreductase (decarboxylating), EC 1.1.1.42
   NADP + D-erythro-Isocitric acid => CO2 + NADPH + 2-Oxoglutarate  (cytosol)
   Genes: NZ_CP072025_1_2327

18. (S)-malate hydro-lyase (fumarate-forming), EC 4.2.1.2
   L-Malate <=> H2O + Fumarate  (cytosol)
   Genes: NZ_CP072025_1_2540
   KEGG R01082; MetaNetX MNXR99705

19. fumarate reductase, EC 1.3.5.1
   Fumarate + Menaquinol 8 => Succinate + Menaquinone 8  (cytosol)
   Genes: NZ_CP072025_1_1238

20. Succinate:CoA ligase (ADP-forming), EC 6.2.1.5
   ATP + CoA + Succinate <=> Phosphate + ADP + Succinyl-CoA  (cytosol)
   Genes: NZ_CP072025_1_1972 and NZ_CP072025_1_1973
   KEGG R00405; MetaNetX MNXR104635

21. fumarate reductase complex (i.e. FRD, involved in anaerobic respiration, repressed in aerobic respiration), EC 1.3.5.1
   Succinate + Ubiquinone-8 => Fumarate + Ubiquinol-8  (cytosol)
   Genes: NZ_CP072025_1_1238

22. fumarate reductase, EC 1.3.5.1
   Fumarate + 2-Demethylmenaquinol 8 => Succinate + 2-Demethylmenaquinone 8  (cytosol)
   Genes: NZ_CP072025_1_1238

23. Succinic dehydrogenase, EC 1.3.5.1
   Succinate + Ubiquinone-6 => Fumarate + Ubiquinol-6  (cytosol)
   Genes: NZ_CP072025_1_1238

24. fumarate reductase, EC 1.3.5.1
   Fumarate + Menaquinol6 => Succinate + Menaquinone6  (cytosol)
   Genes: NZ_CP072025_1_1238

25. succinate dehydrogenase (menaquinol 7:0 proton), EC 1.3.5.1
   Fumarate [cytosol] + mql7 [extracellular space] <=> Succinate [cytosol] + Menaquinone 7 [extracellular space]
   Genes: NZ_CP072025_1_1238

26. succinate dehydrogenase (methylmenaquinol 7: 0proton), EC 1.3.5.1
   Fumarate [cytosol] + methymenaquinol 7 [extracellular space] => Succinate [cytosol] + methylmenaquinone 7 [extracellular space]
   Genes: NZ_CP072025_1_1238

27. Itaconate:CoA ligase (ADP-forming), EC 6.2.1.5
   H+ + ATP + CoA + Itaconate <=> Phosphate + ADP + Itaconyl-CoA  (cytosol)
   Genes: NZ_CP072025_1_1972 and NZ_CP072025_1_1973
   KEGG R02404; MetaNetX MNXR100884

Genes: NZ_CP072025_1_2327, NZ_CP072025_1_1529, NZ_CP072025_1_1739, NZ_CP072025_1_1972, NZ_CP072025_1_1973, NZ_CP072025_1_2540, NZ_CP072025_1_1050, NZ_CP072025_1_1238

Subsystem: TCA cycle V (2-oxoglutarate synthase)